A KEGG organism pathway
Organism: Xenorhabdus doucetiae (Prokaryotes > Bacteria > Enterobacteria > Xenorhabdus) (part 5 of 8)
Projected from a reference pathway through KEGG orthologs, so not all of it need apply to this organism.

Reaction sequence 71:
12) D-Ribose 5-phosphate <=> D-Ribulose 5-phosphate. Reaction R01056 (rpiA), as in step 5 of reaction sequence 4.
13) From the product of step 11: D-Xylulose 5-phosphate <=> D-Ribulose 5-phosphate. Reaction R01529 (rpe), as in step 4 of reaction sequence 4.
14) D-Ribulose 5-phosphate <=> D-Ribulose 1,5-bisphosphate. ATP + D-Ribulose 5-phosphate <=> ADP + D-Ribulose 1,5-bisphosphate (R01523, EC 2.7.1.19). Catalysed by phosphoribulokinase: prkB (XDD1_3666).

Reaction sequence 72 (genes listed for only part of it):
1) Acetyl-CoA <=> Pyruvate. Reaction R01196 or R10866. No gene is listed for this step.
2) Pyruvate <=> Phosphoenolpyruvate. ATP + Pyruvate + H2O <=> AMP + Phosphoenolpyruvate + Orthophosphate (R00199, EC 2.7.9.2). Catalysed by pyruvate, water dikinase: ppsA (XDD1_1843).
3) Phosphoenolpyruvate <=> Oxaloacetate. Orthophosphate + Oxaloacetate <=> H2O + Phosphoenolpyruvate + CO2 (R00345, EC 4.1.1.31). Catalysed by phosphoenolpyruvate carboxylase: ppc (XDD1_0204).
4) Oxaloacetate <=> (S)-Malate. Reaction R00342 (mdh), as in step 10 of reaction sequence 5.
5) (S)-Malate <=> Fumarate. Reaction R01082 (fumC), as in step 9 of reaction sequence 5.
6) Fumarate <=> Succinate. Reaction R02164 (sdhA, sdhB, sdhC, sdhD, frdA, frdB, frdC, frdD), as in step 8 of reaction sequence 5.
7) Succinate <=> Succinyl-CoA. Reaction R00405 (sucD, sucC), as in step 7 of reaction sequence 5.
8) Succinyl-CoA <=> 2-Oxoglutarate. Reaction R01197. No gene is listed for this step.
9) 2-Oxoglutarate <=> Isocitrate. Reaction R00267 (icd), as in step 3 of reaction sequence 5.
10) Isocitrate <=> cis-Aconitate. Reaction R01900 (acnB, acnA), as in step 2 of reaction sequence 5.
11) cis-Aconitate <=> Citrate. Reaction R01325 (acnB, acnA), as in step 2 of reaction sequence 5.
12) Citrate <=> (3S)-Citryl-CoA. Reaction R01322. No gene is listed for this step.
13) (3S)-Citryl-CoA <=> Oxaloacetate + Acetyl-CoA. Reaction R00354. No gene is listed for this step.

Reaction sequence 73 (genes listed for only part of it):
1) L-Methionine <=> S-Adenosyl-L-methionine. Orthophosphate + Diphosphate + S-Adenosyl-L-methionine <=> ATP + L-Methionine + H2O (R00177, EC 2.5.1.6). Catalysed by S-adenosylmethionine synthetase: metK (XDD1_3138).
2) S-Adenosyl-L-methionine <=> S-Adenosylmethioninamine. Reaction R00178 (speH, speD), as in step 3 of reaction sequence 46.
3) S-Adenosylmethioninamine <=> 5'-Methylthioadenosine. Reaction R01920 (XDD1_3072), as in step 4 of reaction sequence 46.
4) 5'-Methylthioadenosine <=> 5-Methylthio-D-ribose. 5'-Methylthioadenosine + H2O <=> Adenine + 5-Methylthio-D-ribose (R01401, EC 3.2.2.9). Catalysed by adenosylhomocysteine nucleosidase: mtnN (XDD1_3122).
5) 5-Methylthio-D-ribose <=> S-Methyl-5-thio-D-ribose 1-phosphate. ATP + 5-Methylthio-D-ribose <=> ADP + S-Methyl-5-thio-D-ribose 1-phosphate (R04143, EC 2.7.1.100). Catalysed by 5-methylthioribose kinase: MTK (XDD1_2694).
Alternative to steps 4-5: 5'-Methylthioadenosine <=> S-Methyl-5-thio-D-ribose 1-phosphate. 5'-Methylthioadenosine + Orthophosphate <=> Adenine + S-Methyl-5-thio-D-ribose 1-phosphate (R01402, EC 2.4.2.28). Catalysed by purine-nucleoside/S-methyl-5'-thioadenosine phosphorylase / adenosine deaminase: XDD1_1222.
6) S-Methyl-5-thio-D-ribose 1-phosphate <=> S-Methyl-5-thio-D-ribulose 1-phosphate (R04420, EC 5.3.1.23). Catalysed by methylthioribose-1-phosphate isomerase: mtnA (XDD1_2695).
7) S-Methyl-5-thio-D-ribulose 1-phosphate <=> 2,3-Diketo-5-methylthiopentyl-1-phosphate. Reaction R07392. No gene is listed for this step.
8) 2,3-Diketo-5-methylthiopentyl-1-phosphate <=> 2-Hydroxy-3-keto-5-methylthiopentenyl-1-phosphate. Reaction R07393. No gene is listed for this step.
9) 2-Hydroxy-3-keto-5-methylthiopentenyl-1-phosphate <=> 1,2-Dihydroxy-5-(methylthio)pent-1-en-3-one. Reaction R07394. No gene is listed for this step.
10) 1,2-Dihydroxy-5-(methylthio)pent-1-en-3-one <=> 4-Methylthio-2-oxobutanoic acid. Reaction R07364. No gene is listed for this step.
11) 4-Methylthio-2-oxobutanoic acid <=> L-Methionine. 4-Methylthio-2-oxobutanoic acid + L-Glutamate <=> L-Methionine + 2-Oxoglutarate (R07396, EC 2.6.1.57). Catalysed by aromatic-amino-acid transaminase: tyrB.

Reaction sequence 74 (genes listed for only part of it):
1) D-Glyceraldehyde 3-phosphate + Pyruvate <=> 1-Deoxy-D-xylulose 5-phosphate. Pyruvate + D-Glyceraldehyde 3-phosphate <=> 1-Deoxy-D-xylulose 5-phosphate + CO2 (R05636, EC 2.2.1.7). Catalysed by 1-deoxy-D-xylulose-5-phosphate synthase: dxs (XDD1_0857).
2) 1-Deoxy-D-xylulose 5-phosphate <=> 2-C-Methyl-D-erythritol 4-phosphate. 2-C-Methyl-D-erythritol 4-phosphate + NADP+ <=> 1-Deoxy-D-xylulose 5-phosphate + NADPH + H+ (R05688, EC 1.1.1.267). Catalysed by 1-deoxy-D-xylulose-5-phosphate reductoisomerase: dxr (XDD1_3302).
3) 2-C-Methyl-D-erythritol 4-phosphate <=> 4-(Cytidine 5'-diphospho)-2-C-methyl-D-erythritol. 2-C-Methyl-D-erythritol 4-phosphate + CTP <=> 4-(Cytidine 5'-diphospho)-2-C-methyl-D-erythritol + Diphosphate (R05633, EC 2.7.7.60). Catalysed by 2-C-methyl-D-erythritol 4-phosphate cytidylyltransferase: ispD (XDD1_3164).
4) 4-(Cytidine 5'-diphospho)-2-C-methyl-D-erythritol <=> 2-Phospho-4-(cytidine 5'-diphospho)-2-C-methyl-D-erythritol. 4-(Cytidine 5'-diphospho)-2-C-methyl-D-erythritol + ATP <=> 2-Phospho-4-(cytidine 5'-diphospho)-2-C-methyl-D-erythritol + ADP (R05634, EC 2.7.1.148). Catalysed by 4-diphosphocytidyl-2-C-methyl-D-erythritol kinase: ispE (XDD1_2001).
5) 2-Phospho-4-(cytidine 5'-diphospho)-2-C-methyl-D-erythritol <=> 2-C-Methyl-D-erythritol 2,4-cyclodiphosphate. 2-Phospho-4-(cytidine 5'-diphospho)-2-C-methyl-D-erythritol <=> 2-C-Methyl-D-erythritol 2,4-cyclodiphosphate + CMP (R05637, EC 4.6.1.12). Catalysed by 2-C-methyl-D-erythritol 2,4-cyclodiphosphate synthase: ispF (XDD1_3163).
6) 2-C-Methyl-D-erythritol 2,4-cyclodiphosphate <=> 1-Hydroxy-2-methyl-2-butenyl 4-diphosphate. 2-C-Methyl-D-erythritol 2,4-cyclodiphosphate + 2 Reduced ferredoxin <=> 1-Hydroxy-2-methyl-2-butenyl 4-diphosphate + H2O + 2 Oxidized ferredoxin (R08689, EC 1.17.7.1). Catalysed by (E)-4-hydroxy-3-methylbut-2-enyl-diphosphate synthase: ispG (XDD1_2770). Alternatively: 1-Hydroxy-2-methyl-2-butenyl 4-diphosphate + H2O + Oxidized flavodoxin <=> 2-C-Methyl-D-erythritol 2,4-cyclodiphosphate + Reduced flavodoxin (R10859, EC 1.17.7.3). Catalysed by (E)-4-hydroxy-3-methylbut-2-enyl-diphosphate synthase: ispG.
7) 1-Hydroxy-2-methyl-2-butenyl 4-diphosphate <=> Isopentenyl diphosphate. 1-Hydroxy-2-methyl-2-butenyl 4-diphosphate + 2 Reduced ferredoxin + 2 H+ <=> Isopentenyl diphosphate + 2 Oxidized ferredoxin + H2O (R05884, EC 1.17.7.4). Catalysed by 4-hydroxy-3-methylbut-2-en-1-yl diphosphate reductase: ispH (XDD1_0750).
8) Isopentenyl diphosphate <=> Dimethylallyl diphosphate. Reaction R01123. No gene is listed for this step.

Reaction sequence 75:
1) L-Valine <=> 3-Methyl-2-oxobutanoic acid. Reaction R01214 (ilvE), as in step 5 of reaction sequence 6.
2) 3-Methyl-2-oxobutanoic acid <=> 2-Dehydropantoate. 5,10-Methylenetetrahydrofolate + 3-Methyl-2-oxobutanoic acid + H2O <=> Tetrahydrofolate + 2-Dehydropantoate (R01226, EC 2.1.2.11). Catalysed by 3-methyl-2-oxobutanoate hydroxymethyltransferase: panB (XDD1_3103).
3) 2-Dehydropantoate <=> (R)-Pantoate. (R)-Pantoate + NADP+ <=> 2-Dehydropantoate + NADPH + H+ (R02472, EC 1.1.1.169). Catalysed by 2-dehydropantoate 2-reductase: panE (XDD1_0861).
4) New starting compound: L-Aspartate <=> beta-Alanine. L-Aspartate <=> beta-Alanine + CO2 (R00489, EC 4.1.1.15). Catalysed by glutamate decarboxylase: XDD1_2284, XDD1_2289.
5) (R)-Pantoate + beta-Alanine <=> Pantothenate. ATP + (R)-Pantoate + beta-Alanine <=> AMP + Diphosphate + Pantothenate (R02473, EC 6.3.2.1). Catalysed by pantoate--beta-alanine ligase: panC (XDD1_3102).

Reaction sequence 76 (genes listed for only part of it):
1) L-Methionine <=> S-Adenosyl-L-methionine. Reaction R00177 (metK), as in step 1 of reaction sequence 73.
2) S-Adenosyl-L-methionine <=> S-Adenosyl-L-homocysteine. Reaction R10404. No gene is listed for this step.
3) S-Adenosyl-L-homocysteine <=> S-Ribosyl-L-homocysteine. S-Adenosyl-L-homocysteine + H2O <=> S-Ribosyl-L-homocysteine + Adenine (R00194, EC 3.2.2.9). Catalysed by adenosylhomocysteine nucleosidase: mtnN.
4) S-Ribosyl-L-homocysteine <=> L-Homocysteine. S-Ribosyl-L-homocysteine <=> (S)-4,5-Dihydroxypentane-2,3-dione + L-Homocysteine (R01291, EC 4.4.1.21). Catalysed by S-ribosylhomocysteine lyase: luxS (XDD1_1203).
5) L-Homocysteine <=> L-Cystathionine. Reaction R10305. No gene is listed for this step.
6) L-Cystathionine <=> L-Cysteine. Reaction R01001 (XDD1_0530, metC), as in step 2 of reaction sequence 64.

Reaction sequence 77 (genes listed for only part of it):
1) AMP <=> IMP. Reaction R00181. No gene is listed for this step.
2) IMP <=> Inosine. IMP + H2O <=> Inosine + Orthophosphate (R01126, EC 3.1.3.5). Catalysed by 5'/3'-nucleotidase: surE (XDD1_3161); 5'-nucleotidase / UDP-sugar diphosphatase: ushA (XDD1_0917).
3) From the substrate of step 1: AMP <=> Adenosine. AMP + H2O <=> Adenosine + Orthophosphate (R00183, EC 3.1.3.5). Catalysed by 5'/3'-nucleotidase: surE; 5'-nucleotidase / UDP-sugar diphosphatase: ushA.
4) Adenosine <=> Inosine. Adenosine + H2O <=> Inosine + Ammonia (R01560, EC 3.5.4.4). Catalysed by adenosine deaminase: add (XDD1_2183), XDD1_3899; purine-nucleoside/S-methyl-5'-thioadenosine phosphorylase / adenosine deaminase: XDD1_1222.
5) Inosine <=> Hypoxanthine. Inosine + Orthophosphate <=> Hypoxanthine + alpha-D-Ribose 1-phosphate (R01863, EC 2.4.2.1). Catalysed by purine-nucleoside phosphorylase: deoD (XDD1_0734); purine-nucleoside/S-methyl-5'-thioadenosine phosphorylase / adenosine deaminase: XDD1_1222.
6) Hypoxanthine <=> Xanthine. Reaction R01768 or R01769. No gene is listed for this step.
7) Xanthine <=> Urate. Reaction R02103 or R02107. No gene is listed for this step.

Reaction sequence 78 (genes listed for only part of it):
1) Tetrahydrofolate <=> 5,10-Methylenetetrahydrofolate. 5,10-Methylenetetrahydrofolate + Glycine + H2O <=> Tetrahydrofolate + L-Serine (R00945, EC 2.1.2.1). Catalysed by glycine hydroxymethyltransferase: glyA (XDD1_2792).
2) 5,10-Methylenetetrahydrofolate <=> 5,10-Methenyltetrahydrofolate. 5,10-Methylenetetrahydrofolate + NADP+ <=> 5,10-Methenyltetrahydrofolate + NADPH (R01220, EC 1.5.1.5). Catalysed by methylenetetrahydrofolate dehydrogenase (NADP+) / methenyltetrahydrofolate cyclohydrolase: folD (XDD1_0945).
3) 5,10-Methenyltetrahydrofolate <=> 10-Formyltetrahydrofolate. 5,10-Methenyltetrahydrofolate + H2O <=> 10-Formyltetrahydrofolate + H+ (R01655, EC 3.5.4.9). Catalysed by methylenetetrahydrofolate dehydrogenase (NADP+) / methenyltetrahydrofolate cyclohydrolase: folD.
4) 10-Formyltetrahydrofolate <=> Tetrahydrofolate. Reaction R00943. No gene is listed for this step.

Reaction sequence 79 (genes listed for only part of it):
1) Pyruvate <=> (R)-2-Methylmalate. Reaction R07399. No gene is listed for this step.
2) (R)-2-Methylmalate <=> 2-Methylmaleate. (R)-2-Methylmalate <=> 2-Methylmaleate + H2O (R03896, EC 4.2.1.35). Catalysed by 3-isopropylmalate/(R)-2-methylmalate dehydratase large subunit: IIL; 3-isopropylmalate/(R)-2-methylmalate dehydratase small subunit: leuD.
3) 2-Methylmaleate <=> D-erythro-3-Methylmalate. 2-Methylmaleate + H2O <=> D-erythro-3-Methylmalate (R03898, EC 4.2.1.35). Catalysed by 3-isopropylmalate/(R)-2-methylmalate dehydratase large subunit: IIL; 3-isopropylmalate/(R)-2-methylmalate dehydratase small subunit: leuD.
4) D-erythro-3-Methylmalate <=> 2-Oxobutanoate. 2-Oxobutanoate + CO2 + NADH + H+ <=> D-erythro-3-Methylmalate + NAD+ (R00994, EC 1.1.1.85). Catalysed by 3-isopropylmalate dehydrogenase: leuB.

Reaction sequence 80 (genes listed for only part of it):
1) 5-(2-Hydroxyethyl)-4-methylthiazole <=> 4-Methyl-5-(2-phosphooxyethyl)thiazole. Reaction R04448. No gene is listed for this step.
2) New starting compound: 4-Amino-5-hydroxymethyl-2-methylpyrimidine <=> 4-Amino-2-methyl-5-(phosphooxymethyl)pyrimidine. ATP + 4-Amino-5-hydroxymethyl-2-methylpyrimidine <=> ADP + 4-Amino-2-methyl-5-(phosphooxymethyl)pyrimidine (R03471, EC 2.7.1.49). Catalysed by hydroxymethylpyrimidine/phosphomethylpyrimidine kinase: thiD.
3) 4-Amino-2-methyl-5-(phosphooxymethyl)pyrimidine <=> 4-Amino-5-hydroxymethyl-2-methylpyrimidine diphosphate. Reaction R04509 (thiD), as in step 7 of reaction sequence 19.
4) 4-Amino-5-hydroxymethyl-2-methylpyrimidine diphosphate + 4-Methyl-5-(2-phosphooxyethyl)thiazole <=> Thiamin monophosphate. 4-Amino-5-hydroxymethyl-2-methylpyrimidine diphosphate + 4-Methyl-5-(2-phosphooxyethyl)thiazole <=> Diphosphate + Thiamin monophosphate (R03223, EC 2.5.1.3). Catalysed by thiamine-phosphate pyrophosphorylase: thiE.

Reaction sequence 81 (genes listed for only part of it):
1) Dimethylallyl diphosphate + Isopentenyl diphosphate <=> Geranyl diphosphate. Dimethylallyl diphosphate + Isopentenyl diphosphate <=> Diphosphate + Geranyl diphosphate (R01658, EC 2.5.1.1). Catalysed by farnesyl diphosphate synthase: ispA (XDD1_0858).
2) Geranyl diphosphate + Isopentenyl diphosphate <=> trans,trans-Farnesyl diphosphate. Geranyl diphosphate + Isopentenyl diphosphate <=> Diphosphate + trans,trans-Farnesyl diphosphate (R02003, EC 2.5.1.10). Catalysed by farnesyl diphosphate synthase: ispA.
3) trans,trans-Farnesyl diphosphate + Isopentenyl diphosphate <=> Geranylgeranyl diphosphate. Reaction R02061. No gene is listed for this step.

Reaction sequence 82 (genes listed for only part of it):
1) UDP-N-acetyl-alpha-D-glucosamine <=> UDP-2-acetamido-2,6-dideoxy-beta-L-arabino-hexos-4-ulose. UDP-N-acetyl-alpha-D-glucosamine <=> UDP-2-acetamido-2,6-dideoxy-beta-L-arabino-hexos-4-ulose + H2O (R09697, EC 4.2.1.115). Catalysed by UDP-N-acetylglucosamine 4,6-dehydratase: capD (XDD1_0164).
2) UDP-2-acetamido-2,6-dideoxy-beta-L-arabino-hexos-4-ulose <=> UDP-2-acetamido-2,6-dideoxy-beta-L-lyxo-4-hexulose. Reaction R12553. No gene is listed for this step.
3) UDP-2-acetamido-2,6-dideoxy-beta-L-lyxo-4-hexulose <=> UDP-2-acetamido-2,6-dideoxy-beta-L-talose. Reaction R12552. No gene is listed for this step.
4) UDP-2-acetamido-2,6-dideoxy-beta-L-talose <=> UDP-N-acetyl-beta-L-fucosamine (R10676, EC 5.1.3.28). Catalysed by UDP-N-acetyl-L-fucosamine synthase: qnlB (XDD1_0162).

Reaction sequence 83 (genes listed for only part of it):
1) GMP <=> Guanosine. GMP + H2O <=> Guanosine + Orthophosphate (R01227, EC 3.1.3.5). Catalysed by 5'/3'-nucleotidase: surE; 5'-nucleotidase / UDP-sugar diphosphatase: ushA.
2) Guanosine <=> Guanine. Guanosine + Orthophosphate <=> Guanine + alpha-D-Ribose 1-phosphate (R02147, EC 2.4.2.1). Catalysed by purine-nucleoside phosphorylase: deoD; purine-nucleoside/S-methyl-5'-thioadenosine phosphorylase / adenosine deaminase: XDD1_1222.
3) Guanine <=> Xanthine. Reaction R01676. No gene is listed for this step.
4) Xanthine <=> Urate. Reaction R02103 or R02107. No gene is listed for this step.

Reaction sequence 84 (genes listed for only part of it):
1) Sedoheptulose 7-phosphate <=> D-glycero-alpha-D-manno-Heptose 7-phosphate (R09769, EC 5.3.1.28). Catalysed by D-sedoheptulose 7-phosphate isomerase: gmhA.
2) D-glycero-alpha-D-manno-Heptose 7-phosphate <=> D-glycero-alpha-D-manno-Heptose 1,7-bisphosphate. Reaction R09770. No gene is listed for this step.
3) D-glycero-alpha-D-manno-Heptose 1,7-bisphosphate <=> D-glycero-alpha-D-manno-Heptose 1-phosphate. D-glycero-alpha-D-manno-Heptose 1,7-bisphosphate + H2O <=> D-glycero-alpha-D-manno-Heptose 1-phosphate + Orthophosphate (R09771, EC 3.1.3.83). Catalysed by D-glycero-D-manno-heptose 1,7-bisphosphate phosphatase: gmhB.
4) D-glycero-alpha-D-manno-Heptose 1-phosphate <=> GDP-D-glycero-alpha-D-manno-heptose. Reaction R09772. No gene is listed for this step.

Further reactions:
3-Oxopropanoate <=> 3-Hydroxypropanoate. 3-Hydroxypropanoate + NADP+ <=> 3-Oxopropanoate + NADPH + H+ (R09289, EC 1.1.1.-). Catalysed by 3-hydroxy acid dehydrogenase / malonic semialdehyde reductase: ydfG (XDD1_2170).
3-Hydroxypropionyl-CoA <=> Propenoyl-CoA. 3-Hydroxypropionyl-CoA <=> Propenoyl-CoA + H2O (R03045, EC 4.2.1.17). Catalysed by enoyl-CoA hydratase: paaF; 3-hydroxyacyl-CoA dehydrogenase / enoyl-CoA hydratase / 3-hydroxybutyryl-CoA epimerase: fadJ; 3-hydroxyacyl-CoA dehydrogenase / enoyl-CoA hydratase / 3-hydroxybutyryl-CoA epimerase / enoyl-CoA isomerase: fadB.
Propenoyl-CoA <=> Propanoyl-CoA. Propanoyl-CoA + NADP+ <=> Propenoyl-CoA + NADPH + H+ (R00919, EC 1.3.1.-). Catalysed by acrylyl-CoA reductase (NADPH): yhdH (XDD1_3555).
Propanoyl-CoA <=> (S)-Methylmalonyl-CoA. ATP + Propanoyl-CoA + HCO3- <=> ADP + Orthophosphate + (S)-Methylmalonyl-CoA (R01859, EC 6.4.1.3). Catalysed by acetyl-CoA/propionyl-CoA/long-chain acyl-CoA carboxylase, biotin carboxylase, biotin carboxyl carrier protein: bccA.
2-Hydroxymuconate <=> gamma-Oxalocrotonate (R03966, EC 5.3.2.6). Catalysed by 4-oxalocrotonate tautomerase: XDD1_3770.
Acetaldehyde <=> Acetyl-CoA. Acetaldehyde + CoA + NAD+ <=> Acetyl-CoA + NADH + H+ (R00228, EC 1.2.1.10). Catalysed by acetaldehyde dehydrogenase / alcohol dehydrogenase: adhE (XDD1_2236).
2-Hydroxy-5-methyl-cis,cis-muconate <=> 2-Oxo-5-methyl-cis-muconate (R05389, EC 5.3.2.6). Catalysed by 4-oxalocrotonate tautomerase: XDD1_3770.
3-Oxo-OPC8-CoA <=> OPC6-CoA. OPC6-CoA + Acetyl-CoA <=> CoA + 3-Oxo-OPC8-CoA (R07891, EC 2.3.1.16). Catalysed by acetyl-CoA acyltransferase: fadI, fadA.
3-Oxo-OPC6-CoA <=> OPC4-CoA. OPC4-CoA + Acetyl-CoA <=> CoA + 3-Oxo-OPC6-CoA (R07895, EC 2.3.1.16). Catalysed by acetyl-CoA acyltransferase: fadI, fadA.
3-Oxo-OPC4-CoA <=> (+)-7-Isojasmonic acid CoA. (+)-7-Isojasmonic acid CoA + Acetyl-CoA <=> CoA + 3-Oxo-OPC4-CoA (R07899, EC 2.3.1.16). Catalysed by acetyl-CoA acyltransferase: fadI, fadA.
2-Oxoglutarate <=> L-Glutamate. L-Glutamate + NADP+ + H2O <=> 2-Oxoglutarate + Ammonia + NADPH + H+ (R00248, EC 1.4.1.13, 1.4.1.4). Catalysed by glutamate dehydrogenase (NADP+): gdhA (XDD1_0096); glutamate synthase (NADPH) large chain: gltB (XDD1_3504); glutamate synthase (NADPH) small chain: gltD (XDD1_3505).
trans-Anhydromevalonate 5-phosphate <=> Isopentenyl phosphate. trans-Anhydromevalonate 5-phosphate <=> Isopentenyl phosphate + CO2 (R12895, EC 4.1.1.126). Catalysed by flavin prenyltransferase: ubiX.
Chorismate <=> 2-Amino-2-deoxyisochorismate. 2-Amino-2-deoxyisochorismate + L-Glutamate <=> Chorismate + L-Glutamine (R08956, EC 2.6.1.86). Catalysed by 2-amino-4-deoxychorismate synthase: phzE (XDD1_2436).
5-Oxopentanoate <=> Glutarate. 5-Oxopentanoate + NAD+ + H2O <=> Glutarate + NADH + H+ (R02401, EC 1.2.1.20). Catalysed by succinate-semialdehyde dehydrogenase / glutarate-semialdehyde dehydrogenase: gabD.
(S)-2-Hydroxyglutarate <=> 2-Oxoglutarate. (S)-2-Hydroxyglutarate + Quinone <=> 2-Oxoglutarate + Hydroquinone (R12217, EC 1.1.5.13). Catalysed by (S)-2-hydroxyglutarate dehydrogenase: XDD1_1986.
L-Lysine <=> D-Lysine (R00460, EC 5.1.1.10). Catalysed by amino-acid racemase: XDD1_3534.
(R)-2-Hydroxyglutarate <=> 2-Oxoglutarate (R13036, EC 1.1.-.-). Catalysed by (R)-2-hydroxyglutarate dehydrogenase: XDD1_1845.
Hydroxypyruvate <=> D-Glycerate. D-Glycerate + NAD+ <=> Hydroxypyruvate + NADH + H+ (R01388, EC 1.1.1.81). Catalysed by glyoxylate/hydroxypyruvate reductase: ghrA (XDD1_2018).
D-Glycerate <=> 2-Phospho-D-glycerate. D-Glycerate + ATP <=> 2-Phospho-D-glycerate + ADP (R08572, EC 2.7.1.165). Catalysed by glycerate 2-kinase: glxK (XDD1_3574).
2-Phosphoglycolate <=> Glycolate. 2-Phosphoglycolate + H2O <=> Glycolate + Orthophosphate (R01334, EC 3.1.3.18). Catalysed by phosphoglycolate phosphatase: XDD1_0066.
Hydroxypyruvate <=> D-Glycerate. D-Glycerate + NADP+ <=> Hydroxypyruvate + NADPH + H+ (R01392, EC 1.1.1.79, 1.1.1.81). Catalysed by glyoxylate/hydroxypyruvate reductase: ghrA.
Uridine <=> alpha-D-Ribose 1-phosphate. Uridine + Orthophosphate <=> Uracil + alpha-D-Ribose 1-phosphate (R01876, EC 2.4.2.3). Catalysed by uridine phosphorylase: udp (XDD1_3203).
D-Ribulose 1-phosphate <=> Glycerone phosphate. D-Ribulose 1-phosphate <=> Glycerone phosphate + Glycolaldehyde (R12696, EC 4.1.2.17). Catalysed by L-fuculose-phosphate aldolase: fucA (XDD1_2696).
Xylitol <=> D-Xylulose. Xylitol + NAD+ <=> D-Xylulose + NADH + H+ (R01896, EC 1.1.1.14). Catalysed by L-iditol 2-dehydrogenase: XDD1_3627.
3,4-Dihydroxy-L-phenylalanine <=> 4,5-seco-Dopa. 3,4-Dihydroxy-L-phenylalanine + Oxygen <=> 4,5-seco-Dopa (R08836, EC 1.13.11.-). Catalysed by 4,5-DOPA dioxygenase extradiol: ygiD (XDD1_3404).
Coproporphyrin III <=> Fe-coproporphyrin III. Fe-coproporphyrin III + 2 H+ <=> Coproporphyrin III + Fe2+ (R11329, EC 4.99.1.9). Catalysed by protoporphyrin/coproporphyrin ferrochelatase: hemH.
Nicotinate D-ribonucleotide <=> Deamino-NAD+. ATP + Nicotinate D-ribonucleotide <=> Diphosphate + Deamino-NAD+ (R03005, EC 2.7.7.1, 2.7.7.18). Catalysed by nicotinate-nucleotide adenylyltransferase: nadD (XDD1_1274); HTH-type transcriptional regulator, transcriptional repressor of NAD biosynthesis genes: nadR (XDD1_0791).
Deamino-NAD+ <=> NAD+. ATP + Deamino-NAD+ + L-Glutamine + H2O <=> AMP + Diphosphate + NAD+ + L-Glutamate (R00257, EC 6.3.5.1). Catalysed by NAD+ synthase (glutamine-hydrolysing): nadE (XDD1_2795).
L-Leucine <=> 4-Methyl-2-oxopentanoate. L-Leucine + 2-Oxoglutarate <=> 4-Methyl-2-oxopentanoate + L-Glutamate (R01090, EC 2.6.1.42). Catalysed by branched-chain amino acid aminotransferase: ilvE.
Oxaloacetate <=> L-Aspartate. L-Aspartate + 2-Oxoglutarate <=> Oxaloacetate + L-Glutamate (R00355, EC 2.6.1.1). Catalysed by aspartate aminotransferase: aspC.
Pyruvate <=> L-Alanine. L-Alanine + 2-Oxoglutarate <=> Pyruvate + L-Glutamate (R00258, EC 2.6.1.2). Catalysed by alanine-synthesizing transaminase: yfbQ (XDD1_2597).
N-Acetyl-L-citrulline <=> L-Citrulline. N-Acetyl-L-citrulline + H2O <=> Acetate + L-Citrulline (R09107, EC 3.5.1.16). Catalysed by acetylornithine deacetylase: argE.
Anthraniloyl-CoA <=> 2-Methylquinolin-4-ol. Anthraniloyl-CoA + 2 Malonyl-CoA <=> 2-Methylquinolin-4-ol + 3 CO2 + 3 CoA (R12049, EC 2.3.1.-). Catalysed by acyl carrier protein: acpP (XDD1_2502), XDD1_2681, XDD1_3462, acpP (XDD1_3463).
Indoleglycerol phosphate <=> Indole. Indoleglycerol phosphate <=> Indole + D-Glyceraldehyde 3-phosphate (R02340, EC 4.2.1.20). Catalysed by tryptophan synthase alpha chain: trpA; tryptophan synthase beta chain: trpB.
Acetate <=> Acetyl-CoA. ATP + Acetate + CoA <=> AMP + Diphosphate + Acetyl-CoA (R00235, EC 6.2.1.1). Catalysed by acetyl-CoA synthetase: acs (XDD1_0061).
5,10-Methylenetetrahydrofolate <=> 5-Methyltetrahydrofolate. 5-Methyltetrahydrofolate + NAD+ <=> 5,10-Methylenetetrahydrofolate + NADH + H+ (R07168, EC 1.5.1.54). Catalysed by methylenetetrahydrofolate reductase (NADH): metF (XDD1_0210).
2-Dehydro-3-deoxy-6-phospho-D-gluconate <=> D-Glyceraldehyde 3-phosphate + Pyruvate (R05605, EC 4.1.2.14). Catalysed by 2-dehydro-3-deoxyphosphogluconate aldolase / (4S)-4-hydroxy-2-oxoglutarate aldolase: eda (XDD1_3268).
2-[(2-Aminoethylcarbamoyl)methyl]-2-hydroxybutanedioate <=> 2-[(L-Alanin-3-ylcarbamoyl)methyl]-3-(2-aminoethylcarbamoyl)-2-hydroxypropanoate. ATP + 2-[(2-Aminoethylcarbamoyl)methyl]-2-hydroxybutanedioate + L-2,3-Diaminopropanoate <=> AMP + Diphosphate + 2-[(L-Alanin-3-ylcarbamoyl)methyl]-3-(2-aminoethylcarbamoyl)-2-hydroxypropanoate (R12311, EC 6.3.2.55). Catalysed by 2-[(L-alanin-3-ylcarbamoyl)methyl]-3-(2-aminoethylcarbamoyl)-2-hydroxypropanoate/diaminobutyryl-citryl-ethanolamine synthase: XDD1_1966.
2-[(L-Alanin-3-ylcarbamoyl)methyl]-3-(2-aminoethylcarbamoyl)-2-hydroxypropanoate <=> Staphyloferrin B. ATP + 2-[(L-Alanin-3-ylcarbamoyl)methyl]-3-(2-aminoethylcarbamoyl)-2-hydroxypropanoate + 2-Oxoglutarate <=> AMP + Diphosphate + Staphyloferrin B (R12312, EC 6.3.2.56). Catalysed by staphyloferrin B/achromobactin synthase: XDD1_1968.
L-Lysine <=> Cadaverine. L-Lysine <=> Cadaverine + CO2 (R00462, EC 4.1.1.18). Catalysed by lysine decarboxylase: XDD1_1243.
Phosphoenolpyruvate <=> 3-Phosphonopyruvate (R00661, EC 5.4.2.9). Catalysed by phosphoenolpyruvate phosphomutase: PEPM (XDD1_1002).
Thiamin monophosphate <=> Thiamine. Thiamin monophosphate + H2O <=> Thiamine + Orthophosphate (R02135, EC 3.1.3.1, 3.1.3.100). Catalysed by alkaline phosphatase: phoA; ribosome biogenesis GTPase / thiamine phosphate phosphatase: rsgA (XDD1_0399).
2-trans,6-trans-Farnesal <=> Farnesoic acid. 2-trans,6-trans-Farnesal + NAD+ + H2O <=> Farnesoic acid + NADH + H+ (R08146, EC 1.2.1.3). Catalysed by aldehyde dehydrogenase (NAD+): aldA (XDD1_3133).
Maleic acid <=> Fumarate (R01087, EC 5.2.1.1). Catalysed by maleate isomerase: XDD1_0586.
L-Threonine <=> 2-Oxobutanoate. L-Threonine <=> 2-Oxobutanoate + Ammonia (R00996, EC 4.3.1.19). Catalysed by threonine dehydratase: ilvA (XDD1_0333).
(Gal)1 (GlcNAc)2 (S)1 <=> (Gal)1 (GlcNAc)1 (S)1. G13074 + H2O <=> G01391 + N-Acetyl-D-glucosamine (R07809, EC 3.2.1.52). Catalysed by hexosaminidase: XDD1_1301.
(Gal)1 (GlcNAc)2 (S)2 <=> (Gal)1 (GlcNAc)1 (S)1. G13073 + H2O <=> G01391 + N-Acetyl-D-glucosamine 6-sulfate (R07810, EC 3.2.1.52). Catalysed by hexosaminidase: XDD1_1301.
7,8-Dihydroneopterin 3'-triphosphate <=> 6-Pyruvoyltetrahydropterin. 7,8-Dihydroneopterin 3'-triphosphate <=> 6-Pyruvoyltetrahydropterin + Triphosphate (R04286, EC 4.2.3.12). Catalysed by 6-pyruvoyltetrahydropterin/6-carboxytetrahydropterin synthase: queD.
Very-long-chain acyl-CoA <=> Very-long-chain alpha-carboxyacyl-CoA. ATP + Very-long-chain acyl-CoA + HCO3- <=> ADP + Orthophosphate + Very-long-chain alpha-carboxyacyl-CoA (R13256, EC 6.4.1.-). Catalysed by acetyl-CoA/propionyl-CoA/long-chain acyl-CoA carboxylase, biotin carboxylase, biotin carboxyl carrier protein: bccA.
(2R)-3-Sulfolactate <=> 3-Sulfopyruvate. (2R)-3-Sulfolactate + NAD+ <=> 3-Sulfopyruvate + NADH + H+ (R07136, EC 1.1.1.37). Catalysed by malate dehydrogenase: mdh.
L-Aspartate 4-semialdehyde <=> L-2,4-Diaminobutanoate. L-Glutamate + L-Aspartate 4-semialdehyde <=> 2-Oxoglutarate + L-2,4-Diaminobutanoate (R06977, EC 2.6.1.76). Catalysed by diaminobutyrate-2-oxoglutarate transaminase: dat (XDD1_1960).
3-Oxopropanoate <=> Acetyl-CoA. 3-Oxopropanoate + CoA + NAD+ <=> Acetyl-CoA + CO2 + NADH + H+ (R00705, EC 1.2.1.18, 1.2.1.27). Catalysed by malonate-semialdehyde dehydrogenase (acetylating) / methylmalonate-semialdehyde dehydrogenase: iolA (XDD1_1035).
3-Oxopropanoate <=> Acetyl-CoA. 3-Oxopropanoate + CoA + NADP+ <=> Acetyl-CoA + CO2 + NADPH + H+ (R00706, EC 1.2.1.18). Catalysed by malonate-semialdehyde dehydrogenase (acetylating) / methylmalonate-semialdehyde dehydrogenase: iolA.
O-Phospho-L-homoserine <=> L-Threonine. O-Phospho-L-homoserine + H2O <=> L-Threonine + Orthophosphate (R01466, EC 4.2.3.1). Catalysed by threonine synthase: thrC (XDD1_0778).
Reduced FMN <=> FMN. Reduced FMN + NAD+ <=> FMN + NADH + H+ (R05705, EC 1.5.1.36, 1.5.1.41). Catalysed by flavin reductase (NADH): hpaC (XDD1_1012); NAD(P)H-flavin reductase: fre (XDD1_3190).
L-Serine <=> Pyruvate. L-Serine <=> Pyruvate + Ammonia (R00220, EC 4.3.1.17, 4.3.1.19). Catalysed by L-serine dehydratase: sdaA (XDD1_1732); threonine dehydratase: ilvA.
3-Aminopropanal <=> beta-Alanine. 3-Aminopropanal + NAD+ + H2O <=> beta-Alanine + NADH + H+ (R00904, EC 1.2.1.3). Catalysed by aldehyde dehydrogenase (NAD+): aldA.
8-Amino-7-(carboxyamino)nonanoate <=> Dethiobiotin. 8-Amino-7-(carboxyamino)nonanoate + ATP <=> Dethiobiotin + ADP + Orthophosphate (R12934, EC 6.3.3.3). Catalysed by dethiobiotin synthetase: bioD.
Decaprenol phosphate + UDP-N-acetyl-D-glucosamine <=> GlcNAc-pyrophosphoryldecaprenol. UDP-N-acetyl-D-glucosamine + Decaprenol phosphate <=> UMP + GlcNAc-pyrophosphoryldecaprenol (R12075, EC 2.7.8.35). Catalysed by UDP-GlcNAc:undecaprenyl-phosphate/decaprenyl-phosphate GlcNAc-1-phosphate transferase: wecA (XDD1_0346).
S-Adenosyl-L-methionine <=> S-Adenosyl-L-homocysteine. S-Adenosyl-L-methionine + DNA cytosine <=> S-Adenosyl-L-homocysteine + 5-Methylcytosine in DNA (R04858, EC 2.1.1.37). Catalysed by DNA (cytosine-5)-methyltransferase 1: XDD1_0699.
1D-myo-Inositol 3-phosphate <=> myo-Inositol. 1D-myo-Inositol 3-phosphate + H2O <=> myo-Inositol + Orthophosphate (R01187, EC 3.1.3.25). Catalysed by myo-inositol-1(or 4)-monophosphatase: suhB (XDD1_2790).
N4-Acetylaminobutanal <=> 4-Acetamidobutanoate. N4-Acetylaminobutanal + NAD+ + H2O <=> 4-Acetamidobutanoate + NADH + H+ (R05050, EC 1.2.1.3). Catalysed by aldehyde dehydrogenase (NAD+): aldA.
gamma-L-Glutamylputrescine <=> gamma-Glutamyl-gamma-aminobutyraldehyde. gamma-L-Glutamylputrescine + H2O + Oxygen <=> gamma-Glutamyl-gamma-aminobutyraldehyde + Ammonia + Hydrogen peroxide (R07415, EC 1.4.3.-). Catalysed by gamma-glutamylputrescine oxidase: XDD1_0655, XDD1_1927.
L-Arginine <=> Guanidinoacetate. L-Arginine + Glycine <=> L-Ornithine + Guanidinoacetate (R00565, EC 2.1.4.1). Catalysed by glycine amidinotransferase: XDD1_2127.
(S)-Malate <=> Pyruvate + CO2. (S)-Malate + NADP+ <=> Pyruvate + CO2 + NADPH + H+ (R00216, EC 1.1.1.40). Catalysed by malate dehydrogenase (oxaloacetate-decarboxylating)(NADP+): maeB (XDD1_2405).
UDP-alpha-D-galactose <=> UDP-glucose. UDP-glucose <=> UDP-alpha-D-galactose (R00291, EC 5.1.3.2). Catalysed by UDP-glucose 4-epimerase: galE (XDD1_3145).

Name of this pathway: Metabolic pathways - Xenorhabdus doucetiae
KEGG pathway xdo01100
